One subsystem of Model Exported from COBRA Toolbox (duartetorreserick/Genome-scale_metabolic_reconstruction), a genome-scale metabolic model of an organism or community that the file does not name: 7 reactions and 25 genes.
The model file names no subsystems; reactions are grouped by the subsystem or pathway that their identifiers have in BiGG, VMH, KEGG or MetaCyc, so a group may be only a fragment of its pathway.

1. (S)-Malate hydro-lyase, EC 4.2.1.2
   H2O + fumarate → (S)-malate  (cytosol)
   Genes: G_PHVUL.007G217600 [PHVUL.007G217600] or G_PHVUL.007G217700 [PHVUL.007G217700]

2. (S)-malate:NAD+ oxidoreductase, EC 1.1.1.37
   NAD+ + (S)-malate → H+ + NADH + oxaloacetate  (cytosol)
   Genes: G_PHVUL.010G055700 [PHVUL.010G055700] or G_PHVUL.003G189700 [PHVUL.003G189700] or G_PHVUL.011G159000 [PHVUL.011G159000] or G_PHVUL.007G273500 [PHVUL.007G273500] or G_PHVUL.002G216800 [PHVUL.002G216800] or G_PHVUL.010G094700 [PHVUL.010G094700] or G_PHVUL.010G041000 [PHVUL.010G041000] or G_PHVUL.008G068700 [PHVUL.008G068700]

3. Citrate oxaloacetate-lyase ((pro-3S)-CH2COO- -> acetyl-CoA), EC 2.3.3.1, 2.3.3.16
   H2O + acetyl-CoA + oxaloacetate → H+ + CoA + citrate  (cytosol)
   Genes: G_PHVUL.005G041600 [PHVUL.005G041600] or G_PHVUL.006G035500 [PHVUL.006G035500]

4. citrate hydro-lyase
   citrate ⇌ H2O + cis-aconitate  (cytosol)
   Genes: G_PHVUL.005G115100 [PHVUL.005G115100] or G_PHVUL.011G103700 [PHVUL.011G103700] or G_PHVUL.002G105000 [PHVUL.002G105000]

5. 2-methylaconitate hydratase
   H2O + cis-aconitate ⇌ D-threo-isocitrate  (cytosol)
   Genes: G_PHVUL.005G115100 [PHVUL.005G115100] or G_PHVUL.011G103700 [PHVUL.011G103700] or G_PHVUL.002G105000 [PHVUL.002G105000]

6. IDH (ambiguous), EC 1.1.1.42
   NADP+ + D-threo-isocitrate ⇌ NADPH + CO2 + 2-oxoglutarate  (cytosol)
   Genes: G_PHVUL.004G011200 [PHVUL.004G011200] or G_PHVUL.008G239900 [PHVUL.008G239900] or G_PHVUL.005G043900 [PHVUL.005G043900]

7. PEP carboxylase, EC 4.1.1.31
   hydrogencarbonate + phosphoenolpyruvate → phosphate + oxaloacetate  (cytosol)
   Genes: G_PHVUL.003G024800 [PHVUL.003G024800] or G_PHVUL.005G066400 [PHVUL.005G066400] or G_PHVUL.005G132900 [PHVUL.005G132900] or G_PHVUL.005G095300 [PHVUL.005G095300] or G_PHVUL.011G130400 [PHVUL.011G130400] or G_PHVUL.011G160200 [PHVUL.011G160200] or G_PHVUL.007G101300 [PHVUL.007G101300]

Genes: G_PHVUL.010G055700, G_PHVUL.003G189700, G_PHVUL.011G159000, G_PHVUL.007G273500, G_PHVUL.002G216800, G_PHVUL.010G094700, G_PHVUL.010G041000, G_PHVUL.008G068700, G_PHVUL.004G011200, G_PHVUL.008G239900, G_PHVUL.005G043900, G_PHVUL.007G217600, G_PHVUL.007G217700, G_PHVUL.005G115100, G_PHVUL.011G103700, G_PHVUL.002G105000, G_PHVUL.003G024800, G_PHVUL.005G066400, G_PHVUL.005G132900, G_PHVUL.005G095300, G_PHVUL.011G130400, G_PHVUL.011G160200, G_PHVUL.007G101300, G_PHVUL.005G041600, G_PHVUL.006G035500

Subsystem: mixed acid fermentation